AGORA2 Bacteroides salyersiae ERR1022329: Plant polysaccharide degradation
Organism: Bacteroides salyersiae ERR1022329
6 reactions and 4 genes.

reaction | equation | compartment | EC | gene rule | PMID
arabinotriose arabinosidase, periplasmatic | Arabinotriose + 2 Water -> 3 L-arabinose | periplasm | - | - | -
a-galactosidase (stachyose) | Water + Stachyose <-> D-Galactose + Raffinose | cytosol | 3.2.1.22 | ERR1022329.contigs.RAST.CDS.2272 or ERR1022329.contigs.RAST.CDS.3502 or ERR1022329.contigs.RAST.CDS.3268 | -
Raffinose galactohydrolase | Water + Raffinose -> D-Galactose + Sucrose | cytosol | 3.2.1.22 | ERR1022329.contigs.RAST.CDS.2272 or ERR1022329.contigs.RAST.CDS.3502 or ERR1022329.contigs.RAST.CDS.3268 | -
sucrose hydrolyzing enzyme | Water + Sucrose -> D-Fructose + D-glucose | cytosol | 3.2.1.26 | - | -
raffinose hydrolyzing enzyme | Water + Raffinose -> D-Fructose + Melibiose | cytosol | 3.2.1.26 | ERR1022329.contigs.RAST.CDS.3480 | -
a-galactosidase (melibiose) | Water + Melibiose -> D-Galactose + D-glucose | cytosol | 3.2.1.22 | ERR1022329.contigs.RAST.CDS.2272 or ERR1022329.contigs.RAST.CDS.3268 or ERR1022329.contigs.RAST.CDS.3502 | -